Folate Metabolism in an organism or community that the file does not name
Subsystem of Automatically generated model for Zebrafish-Muscle-wt - Zebrafish-Muscle-wt (SimonLammmm/ad-pd-retinoid), a genome-scale metabolic model of an organism or community that the file does not name. It holds 14 reactions.
The model file names no subsystems; reactions are grouped by the subsystem or pathway that their identifiers have in BiGG, VMH, KEGG or MetaCyc, so a group may be only a fragment of its pathway.

reaction | equation | compartment | EC | gene rule | PMID
MTHFD2m: 5,10-methylenetetrahydrofolate:NAD+ oxidoreductase [mitochondria] | NAD+ + 5,10-Methylenetetrahydrofolate ⇌ NADH + 5,10-Methenyltetrahydrofolate | mitochondrial matrix | 1.5.1.15 | - | -
MTHFDm: 5,10-methylenetetrahydrofolate:NADP+ oxidoreductase [mitochondria] | NADP+ + 5,10-Methylenetetrahydrofolate ⇌ NADPH + 5,10-Methenyltetrahydrofolate | mitochondrial matrix | 1.5.1.15 | - | -
MTHFCm: 5,10-Methenyltetrahydrofolate 5-hydrolase (decyclizing) [mitochondria] | H2O + 5,10-Methenyltetrahydrofolate ⇌ H+ + 10-Formyltetrahydrofolate | mitochondrial matrix | 3.5.4.9 | - | -
FOLR2: dihydrofolate:NADP+ oxidoreductase [cytosol] | NADPH + H+ + Folate → NADP+ + 7,8-Dihydrofolate | cytoplasm | 1.5.1.3 | - | -
GLUFORT: 5-Formiminotetrahydrofolate:L-glutamate N-formiminotransferase [cytosol] | L-Glutamate + 5forthf c ⇌ 5,6,7,8-Tetrahydrofolate + N-Formimidoyl-L-glutamate | cytoplasm | 2.1.2.5 | - | -
FTHFL: Formate:tetrahydrofolate ligase (ADP-forming) [cytosol] | ATP + Formate + 5,6,7,8-Tetrahydrofolate → ADP + Phosphate + 10-Formyltetrahydrofolate | cytoplasm | 6.3.4.3 | - | -
MTHFC: 5,10-Methenyltetrahydrofolate 5-hydrolase (decyclizing) [cytosol] | H2O + 5,10-Methenyltetrahydrofolate ⇌ H+ + 10-Formyltetrahydrofolate | cytoplasm | 3.5.4.9 | - | -
FORTHFC: 5-Formiminotetrahydrofolate ammonia-lyase (cyclizing) [cytosol] | H+ + 5forthf c ⇌ Ammonia + 5,10-Methenyltetrahydrofolate | cytoplasm | 4.3.1.4 | - | -
MTHFD: 5,10-methylenetetrahydrofolate:NADP+ oxidoreductase [cytosol] | NADP+ + 5,10-Methylenetetrahydrofolate ⇌ NADPH + 5,10-Methenyltetrahydrofolate | cytoplasm | 1.5.1.5 | - | -
MTHFD2: 5,10-methylenetetrahydrofolate:NAD+ oxidoreductase [cytosol] | NAD+ + 5,10-Methylenetetrahydrofolate ⇌ NADH + 5,10-Methenyltetrahydrofolate | cytoplasm | 1.5.1.5 | - | -
FPGSm: Tetrahydrofolyl-[Glu](n):L-glutamate gamma-ligase (ADP-forming) [mitochondria] | ATP + L-Glutamate → ADP + Phosphate | mitochondrial matrix | 6.3.2.17 | - | -
FTCD: 2-Oxobutanoate dehydrogenase [cytosol] | H+ + 5forthf c → Ammonia + 5,10-Methenyltetrahydrofolate | cytoplasm | 4.3.1.4 | - | -
METFR: 5-methyltetrahydrofolate:NADP+ oxidoreductase [cytosol] | NADPH + H+ + 5,10-Methylenetetrahydrofolate → NADP+ + 5-Methyltetrahydrofolate | cytoplasm | 1.5.1.20 | - | -
r0792: 5-methyltetrahydrofolate:NAD+ oxidoreductase [cytosol] | NAD+ + 5-Methyltetrahydrofolate ⇌ NADH + H+ + 5,10-Methylenetetrahydrofolate | cytoplasm | 1.5.1.20 | - | -